One subsystem of C_symbiosum (DriesClose/Validation-PaRMMoSaHN), a genome-scale metabolic model of an organism or community that the file does not name: 4 reactions and 7 genes.

- Pyruvate + L-Serine <=> L-Alanine + Hydroxypyruvate in the cytosol. L-Serine:pyruvate aminotransferase (EC 2.6.1.51), encoded by NOEMGP_16540.
- Glyoxalate + L-Serine <=> Glycine + Hydroxypyruvate in the cytosol. L-Serine:glyoxylate aminotransferase (EC 2.6.1.45), encoded by NOEMGP_16540.
- NAD + Glycerate <=> H+ + NADH + Hydroxypyruvate in the cytosol. D-Glycerate:NAD+ 2-oxidoreductase (EC 1.1.1.26), encoded by NOEMGP_09040 or NOEMGP_10735 or NOEMGP_12785 or NOEMGP_14305 or NOEMGP_16930 or NOEMGP_17400.
- NADP + Glycerate <=> H+ + NADPH + Hydroxypyruvate in the cytosol. D-Glycerate:NADP+ 2-oxidoreductase (EC 1.1.1.81), encoded by NOEMGP_09040 or NOEMGP_10735 or NOEMGP_12785.

Subsystem: L-serine biosynthesis II